Path2Models BMID000000140442: Fatty acid biosynthesis
Organism: Bifidobacterium bifidum (strain S17)
45 reactions and 11 genes.
The model assigns no subsystems; reactions are grouped by the KEGG pathway of their KEGG reaction, so a group may be only a fragment of its pathway. Arrows are two-way because the pipeline did not curate directions.

1. R07763, EC 1.1.1.100
   H(+) + 3-Oxostearoyl-[acp] + NADPH ⇌ 3-Hydroxyoctadecanoyl-[acp] + NADP(+)  (intracellular)
   Genes: BBIF_0254 or BBIF_1579

2. R07764, EC 4.2.1.134
   H2O + (2E)-Octadecenoyl-[acp] ⇌ 3-Hydroxyoctadecanoyl-[acp]  (intracellular)
   Genes: BBIF_1579

3. (3R)-3-Hydroxypalmitoyl-[acyl-carrier-protein]:NADP+ oxidoreductase, EC 1.1.1.100, 2.3.1.85, 2.3.1.86
   H(+) + 3-oxopalmitoyl-[acyl-carrier protein] + NADPH ⇌ (3R)-3-Hydroxypalmitoyl-[acyl-carrier protein] + NADP(+)  (intracellular)
   Genes: BBIF_0254 or BBIF_1579

4. (3R)-3-Hydroxypalmitoyl-[acyl-carrier-protein] hydro-lyase, EC 2.3.1.85, 2.3.1.86, 4.2.1.59, 4.2.1.61
   H2O + trans-Hexadec-2-enoyl-[acp] ⇌ (3R)-3-Hydroxypalmitoyl-[acyl-carrier protein]  (intracellular)
   Genes: BBIF_1579

5. (3R)-3-Hydroxytetradecanoyl-[acyl-carrier-protein]:NADP+ oxidoreductase, EC 1.1.1.100, 2.3.1.85, 2.3.1.86
   H(+) + 3-Oxotetradecanoyl-[acp] + NADPH ⇌ (3R)-3-Hydroxytetradecanoyl-[acyl-carrier protein] + NADP(+)  (intracellular)
   Genes: BBIF_0254 or BBIF_1579

6. (3R)-3-Hydroxypalmitoyl-[acyl-carrier-protein] hydro-lyase, EC 2.3.1.85, 2.3.1.86, 4.2.1.59, 4.2.1.61
   H2O + trans-Tetradec-2-enoyl-[acp] ⇌ (3R)-3-Hydroxytetradecanoyl-[acyl-carrier protein]  (intracellular)
   Genes: BBIF_1579

7. (3R)-3-Hydroxydodecanoyl-[acyl-carrier-protein]:NADP+ oxidoreductase, EC 1.1.1.100, 2.3.1.85, 2.3.1.86
   H(+) + 3-Oxododecanoyl-[acp] + NADPH ⇌ (R)-3-Hydroxydodecanoyl-[acp] + NADP(+)  (intracellular)
   Genes: BBIF_0254 or BBIF_1579

8. (3R)-3-Hydroxybutanoyl-[acyl-carrier-protein] hydro-lyase, EC 2.3.1.85, 2.3.1.86, 4.2.1.58, 4.2.1.59, 4.2.1.60, 4.2.1.61
   H2O + trans-Dodec-2-enoyl-[acp] ⇌ (R)-3-Hydroxydodecanoyl-[acp]  (intracellular)
   Genes: BBIF_1579

9. (3R)-3-Hydroxydecanoyl-[acyl-carrier-protein]:NADP+ oxidoreductase, EC 1.1.1.100, 2.3.1.85, 2.3.1.86
   H(+) + 3-Oxodecanoyl-[acp] + NADPH ⇌ (3R)-3-Hydroxydecanoyl-[acyl-carrier protein] + NADP(+)  (intracellular)
   Genes: BBIF_0254 or BBIF_1579

10. (3R)-3-Hydroxybutanoyl-[acyl-carrier-protein] hydro-lyase, EC 2.3.1.85, 2.3.1.86, 4.2.1.58, 4.2.1.59, 4.2.1.60, 4.2.1.61
   H2O + trans-Dec-2-enoyl-[acp] ⇌ (3R)-3-Hydroxydecanoyl-[acyl-carrier protein]  (intracellular)
   Genes: BBIF_1579

11. (3R)-3-Hydroxyoctanoyl-[acyl-carrier-protein]:NADP+ oxidoreductase, EC 1.1.1.100, 2.3.1.85, 2.3.1.86
   H(+) + 3-Oxooctanoyl-[acp] + NADPH ⇌ (3R)-3-Hydroxyoctanoyl-[acyl-carrier protein] + NADP(+)  (intracellular)
   Genes: BBIF_0254 or BBIF_1579

12. (3R)-3-Hydroxybutanoyl-[acyl-carrier-protein] hydro-lyase, EC 2.3.1.85, 2.3.1.86, 4.2.1.58, 4.2.1.59, 4.2.1.61
   H2O + trans-Oct-2-enoyl-[acp] ⇌ (3R)-3-Hydroxyoctanoyl-[acyl-carrier protein]  (intracellular)
   Genes: BBIF_1579

13. (3R)-3-Hydroxyhexanoyl-[acyl-carrier-protein]:NADP+ oxidoreductase, EC 1.1.1.100, 2.3.1.85, 2.3.1.86
   H(+) + 3-Oxohexanoyl-[acp] + NADPH ⇌ (R)-3-Hydroxyhexanoyl-[acp] + NADP(+)  (intracellular)
   Genes: BBIF_0254 or BBIF_1579

14. (3R)-3-Hydroxybutanoyl-[acyl-carrier-protein] hydro-lyase, EC 2.3.1.85, 2.3.1.86, 4.2.1.58, 4.2.1.59
   H2O + trans-Hex-2-enoyl-[acp] ⇌ (R)-3-Hydroxyhexanoyl-[acp]  (intracellular)
   Genes: BBIF_1579

15. (3R)-3-Hydroxybutanoyl-[acyl-carrier protein]:NADP+ oxidoreductase, EC 1.1.1.100, 2.3.1.85, 2.3.1.86
   H(+) + acetoacetyl-[acyl-carrier protein] + NADPH ⇌ NADP(+) + (3R)-3-Hydroxybutanoyl-[acyl-carrier protein]  (intracellular)
   Genes: BBIF_0254 or BBIF_1579

16. (3R)-3-Hydroxybutanoyl-[acyl-carrier-protein] hydro-lyase, EC 4.2.1.58, 4.2.1.59
   H2O + But-2-enoyl-[acyl-carrier protein] ⇌ (3R)-3-Hydroxybutanoyl-[acyl-carrier protein]  (intracellular)
   Genes: BBIF_1579

17. Hexadecanoyl-[acyl-carrier protein:malonyl-CoA C-acyltransferase(decarboxylating, oxoacyl- and enoyl-reducing and thioester-hydrolysing), EC 1.3.1.10, 2.3.1.85
   H(+) + trans-Hexadec-2-enoyl-[acp] + NADPH ⇌ NADP(+) + palmitoyl-[acyl-carrier protein]  (intracellular)
   Genes: BBIF_1579

18. Hexadecanoyl-[acyl-carrier protein]:malonyl-CoA C-acyltransferase(decarboxylating, oxoacyl- and enoyl-reducing), EC 1.3.1.9, 2.3.1.86
   H(+) + NADH(2-) + trans-Hexadec-2-enoyl-[acp] ⇌ NAD(+) + palmitoyl-[acyl-carrier protein]  (intracellular)
   Genes: BBIF_1579

19. R07762, EC 2.3.1.179, 2.3.1.199, 2.3.1.41
   CO(2) + 3-Oxostearoyl-[acp] + holo-[acyl-carrier protein] ⇌ carboxyacetyl-[acyl-carrier protein] + palmitoyl-[acyl-carrier protein]  (intracellular)
   Genes: BBIF_1579

20. Oleoyl-[acyl-carrier protein] hydrolase, EC 2.3.1.85, 3.1.2.14
   H2O + palmitoyl-[acyl-carrier protein] ⇌ H(+) + palmitate + holo-[acyl-carrier protein]  (intracellular)
   Genes: BBIF_1579

21. acetyl-CoA:[acyl-carrier-protein] S-acetyltransferase, EC 2.3.1.179, 2.3.1.180, 2.3.1.38, 2.3.1.41, 2.3.1.85, 2.3.1.86
   CoA + acetyl-[acyl-carrier protein] ⇌ acetyl-CoA(4-) + holo-[acyl-carrier protein]  (intracellular)
   Genes: BBIF_1579

22. Acyl-[acyl-carrier-protein]:malonyl-[acyl-carrier-protein] C-acyltransferase (decarboxylating), EC 2.3.1.179, 2.3.1.180, 2.3.1.41, 2.3.1.85, 2.3.1.86
   acetyl-[acyl-carrier protein] + carboxyacetyl-[acyl-carrier protein] ⇌ acetoacetyl-[acyl-carrier protein] + CO(2) + holo-[acyl-carrier protein]  (intracellular)
   Genes: BBIF_1579

23. butyryl-[acyl-carrier protein]:malonyl-[acyl-carrier-protein] C-acyltransferase (decarboxylating), EC 2.3.1.179, 2.3.1.180, 2.3.1.41, 2.3.1.85, 2.3.1.86
   CO(2) + 3-Oxohexanoyl-[acp] + holo-[acyl-carrier protein] ⇌ carboxyacetyl-[acyl-carrier protein] + Butyryl-[acp]  (intracellular)
   Genes: BBIF_1579

24. Butyryl-[acyl-carrier protein]:malonyl-CoA C-acyltransferase(decarboxylating, oxoacyl- and enoyl-reducing), EC 1.3.1.9, 2.3.1.86
   H(+) + NADH(2-) + But-2-enoyl-[acyl-carrier protein] ⇌ Butyryl-[acp] + NAD(+)  (intracellular)
   Genes: BBIF_1579

25. Butyryl-[acyl-carrier protein]:malonyl-CoA C-acyltransferase(decarboxylating, oxoacyl- and enoyl-reducing and thioester-hydrolysing), EC 1.3.1.10
   H(+) + But-2-enoyl-[acyl-carrier protein] + NADPH ⇌ Butyryl-[acp] + NADP(+)  (intracellular)
   Genes: BBIF_1579

26. Tetradecanoyl-[acyl-carrier protein]:malonyl-CoA C-acyltransferase(decarboxylating, oxoacyl- and enoyl-reducing and thioester-hydrolysing), EC 1.3.1.10, 2.3.1.85
   H(+) + trans-Tetradec-2-enoyl-[acp] + NADPH ⇌ NADP(+) + myristoyl-[acyl-carrier protein]  (intracellular)
   Genes: BBIF_1579

27. Tetradecanoyl-[acyl-carrier protein]:malonyl-[acyl-carrier-protein] C-acyltransferase (decarboxylating), EC 2.3.1.179, 2.3.1.180, 2.3.1.41, 2.3.1.85, 2.3.1.86
   CO(2) + 3-oxopalmitoyl-[acyl-carrier protein] + holo-[acyl-carrier protein] ⇌ carboxyacetyl-[acyl-carrier protein] + myristoyl-[acyl-carrier protein]  (intracellular)
   Genes: BBIF_1579

28. hexanoyl-[acyl-carrier protein]:malonyl-[acyl-carrier-protein] C-acyltransferase (decarboxylating), EC 2.3.1.179, 2.3.1.180, 2.3.1.41, 2.3.1.85, 2.3.1.86
   CO(2) + 3-Oxooctanoyl-[acp] + holo-[acyl-carrier protein] ⇌ carboxyacetyl-[acyl-carrier protein] + Hexanoyl-[acp]  (intracellular)
   Genes: BBIF_1579

29. Hexanoyl-[acyl-carrier protein]:malonyl-CoA C-acyltransferase(decarboxylating, oxoacyl- and enoyl-reducing), EC 1.3.1.9, 2.3.1.86
   H(+) + NADH(2-) + trans-Hex-2-enoyl-[acp] ⇌ Hexanoyl-[acp] + NAD(+)  (intracellular)
   Genes: BBIF_1579

30. Hexanoyl-[acyl-carrier protein]:oxoacyl- and enoyl-reducing and thioester-hydrolysing), EC 1.3.1.10, 2.3.1.85
   H(+) + trans-Hex-2-enoyl-[acp] + NADPH ⇌ Hexanoyl-[acp] + NADP(+)  (intracellular)
   Genes: BBIF_1579

31. Dodecanoyl-[acyl-carrier protein]: malonyl-CoA C-acyltransferase(decarboxylating, oxoacyl- and enoyl-reducing and thioester-hydrolysing), EC 1.3.1.10, 2.3.1.85
   H(+) + trans-Dodec-2-enoyl-[acp] + NADPH ⇌ NADP(+) + a dodecanoyl-[acp]  (intracellular)
   Genes: BBIF_1579

32. dodecanoyl-[acyl-carrier-protein]:malonyl-[acyl-carrier-protein] C-acyltransferase (decarboxylating), EC 2.3.1.179, 2.3.1.180, 2.3.1.41, 2.3.1.85, 2.3.1.86
   CO(2) + 3-Oxotetradecanoyl-[acp] + holo-[acyl-carrier protein] ⇌ carboxyacetyl-[acyl-carrier protein] + a dodecanoyl-[acp]  (intracellular)
   Genes: BBIF_1579

33. Dodecanoyl-[acyl-carrier protein]:malonyl-CoA C-acyltransferase(decarboxylating, oxoacyl- and enoyl-reducing), EC 1.3.1.9, 2.3.1.86
   H(+) + NADH(2-) + trans-Dodec-2-enoyl-[acp] ⇌ a dodecanoyl-[acp] + NAD(+)  (intracellular)
   Genes: BBIF_1579

34. Dodecanoyl-[acyl-carrier-protein] hydrolase, EC 3.1.2.14, 3.1.2.21
   H2O + a dodecanoyl-[acp] ⇌ H(+) + laurate + holo-[acyl-carrier protein]  (intracellular)

35. Octanoyl-[acyl-carrier protein]:malonyl-[acyl-carrier-protein] C-acyltransferase (decarboxylating), EC 2.3.1.179, 2.3.1.180, 2.3.1.41, 2.3.1.85, 2.3.1.86
   CO(2) + 3-Oxodecanoyl-[acp] + holo-[acyl-carrier protein] ⇌ carboxyacetyl-[acyl-carrier protein] + octanoyl-[acyl-carrier protein]  (intracellular)
   Genes: BBIF_1579

36. Decanoyl-[acyl-carrier protein]:malonyl-[acyl-carrier-protein] C-acyltransferase (decarboxylating), EC 2.3.1.179, 2.3.1.180, 2.3.1.41, 2.3.1.85, 2.3.1.86
   CO(2) + 3-Oxododecanoyl-[acp] + holo-[acyl-carrier protein] ⇌ decanoyl-[acyl-carrier protein] + carboxyacetyl-[acyl-carrier protein]  (intracellular)
   Genes: BBIF_1579

37. Decanoyl-[acyl-carrier protein]:malonyl-CoA C-acyltransferase(decarboxylating, oxoacyl- and enoyl-reducing), EC 1.3.1.9, 2.3.1.86
   H(+) + NADH(2-) + trans-Dec-2-enoyl-[acp] ⇌ decanoyl-[acyl-carrier protein] + NAD(+)  (intracellular)
   Genes: BBIF_1579

38. Decanoyl-[acyl-carrier protein]:malonyl-CoA C-acyltransferase(decarboxylating, oxoacyl- and enoyl-reducing and thioester-hydrolysing), EC 1.3.1.10, 2.3.1.85
   H(+) + trans-Dec-2-enoyl-[acp] + NADPH ⇌ decanoyl-[acyl-carrier protein] + NADP(+)  (intracellular)
   Genes: BBIF_1579

39. Octanoyl-[acyl-carrier protein]:malonyl-CoA C-acyltransferase(decarboxylating, oxoacyl- and enoyl-reducing and thioester-hydrolysing), EC 1.3.1.10, 2.3.1.85
   H(+) + trans-Oct-2-enoyl-[acp] + NADPH ⇌ NADP(+) + octanoyl-[acyl-carrier protein]  (intracellular)
   Genes: BBIF_1579

40. Octanoyl-[acyl-carrier protein]:malonyl-CoA C-acyltransferase(decarboxylating, oxoacyl- and enoyl-reducing), EC 1.3.1.9, 2.3.1.86
   H(+) + NADH(2-) + trans-Oct-2-enoyl-[acp] ⇌ NAD(+) + octanoyl-[acyl-carrier protein]  (intracellular)
   Genes: BBIF_1579

41. Tetradecanoyl-[acyl-carrier protein]:malonyl-CoA C-acyltransferase(decarboxylating, oxoacyl- and enoyl-reducing), EC 1.3.1.9, 2.3.1.86
   H(+) + NADH(2-) + trans-Tetradec-2-enoyl-[acp] ⇌ myristoyl-[acyl-carrier protein] + NAD(+)  (intracellular)
   Genes: BBIF_1579

42. R07765, EC 1.3.1.93
   H(+) + NADH(2-) + (2E)-Octadecenoyl-[acp] ⇌ Octadecanoyl-[acyl-carrier protein] + NAD(+)  (intracellular)
   Genes: BBIF_1579

43. R08163, EC 3.1.2.14
   stearate + holo-[acyl-carrier protein] ⇌ Octadecanoyl-[acyl-carrier protein] + H2O  (intracellular)
   Genes: BBIF_1579

44. Acetyl-CoA:carbon-dioxide ligase (ADP-forming), EC 6.4.1.2
   H(+) + malonyl-CoA(5-) + ADP + phosphate ⇌ acetyl-CoA(4-) + ATP + bicarbonate  (intracellular)
   Genes: BBIF_1581

45. Palmitate:CoA ligase (AMP-forming), EC 6.2.1.12, 6.2.1.3
   diphosphate(3-) + AMP + palmitoyl-CoA ⇌ palmitate + CoA + ATP  (intracellular)
   Genes: BBIF_0315 or BBIF_0382 or BBIF_0857 or BBIF_1015 or BBIF_1020 or MetaCyc_GH1R_881_MONOMER or MetaCyc_GH1R_1045_MONOMER or MetaCyc_GH1R_1050_MONOMER

Genes: BBIF_0254, BBIF_1579, BBIF_0315, BBIF_0382, BBIF_0857, BBIF_1015, BBIF_1020, MetaCyc_GH1R_881_MONOMER, MetaCyc_GH1R_1045_MONOMER, MetaCyc_GH1R_1050_MONOMER, BBIF_1581